Heparan sulfate degradation in Homo sapiens
Subsystem of ecModel_batch (SysBioChalmers/EnzymeConstrained_humanModels), a genome-scale metabolic model of Homo sapiens. It holds 38 reactions and 13 genes.

1. (arm)
   H2O + heparan sulfate proteoglycan -> pmet_HMR_7225  (lysosome)
   Genes: HPSE2 or HPSE

2. (No1)
   pmet_HMR_7225 [lysosome] + 7.9365e-05 prot_Q8WWQ2 [extracellular] -> L-serine [lysosome] + heparan sulfate, free chain [lysosome]
   Genes: HPSE2

3. (No1)
   H2O [lysosome] + heparan sulfate, free chain [lysosome] + 0.00018077 prot_P15586 [extracellular] -> H+ [lysosome] + heparan sulfate, degradation product 1 [lysosome] + sulfate [lysosome]
   Genes: GNS

4. (No1)
   H2O [lysosome] + heparan sulfate, degradation product 1 [lysosome] + 7.0146e-10 prot_P51688 [extracellular] -> H+ [lysosome] + heparan sulfate, degradation product 2 [lysosome] + sulfate [lysosome]
   Genes: SGSH

5. (No1)
   acetyl-CoA [cytosol] + heparan sulfate, degradation product 2 [lysosome] + 1.198e-05 prot_Q68CP4 [extracellular] -> CoA [cytosol] + heparan sulfate, degradation product 3 [lysosome]
   Genes: HGSNAT

6. (No1)
   H2O [lysosome] + heparan sulfate, degradation product 3 [lysosome] + 5.256e-05 prot_P54802 [extracellular] -> heparan sulfate, degradation product 4 [lysosome] + N-acetylglucosamine [lysosome]
   Genes: NAGLU

7. (No1)
   H2O [lysosome] + heparan sulfate, degradation product 4 [lysosome] + 0.00033467 prot_P35475 [extracellular] -> heparan sulfate, degradation product 5 [lysosome] + L-iduronic acid [lysosome]
   Genes: IDUA

8. (No1)
   H2O [lysosome] + heparan sulfate, degradation product 5 [lysosome] + 0.00018077 prot_P15586 [extracellular] -> H+ [lysosome] + heparan sulfate, degradation product 6 [lysosome] + sulfate [lysosome]
   Genes: GNS

9. (No1)
   H2O [lysosome] + heparan sulfate, degradation product 6 [lysosome] + 7.0146e-10 prot_P51688 [extracellular] -> H+ [lysosome] + heparan sulfate, degradation product 7 [lysosome] + sulfate [lysosome]
   Genes: SGSH

10. (No1)
   acetyl-CoA [cytosol] + heparan sulfate, degradation product 7 [lysosome] + 1.198e-05 prot_Q68CP4 [extracellular] -> CoA [cytosol] + heparan sulfate, degradation product 8 [lysosome]
   Genes: HGSNAT

11. (No1)
   H2O [lysosome] + heparan sulfate, degradation product 8 [lysosome] + 5.256e-05 prot_P54802 [extracellular] -> heparan sulfate, degradation product 9 [lysosome] + N-acetylglucosamine [lysosome]
   Genes: NAGLU

12. (arm)
   H2O + heparan sulfate, degradation product 9 -> pmet_HMR_7235  (lysosome)
   Genes: KL or GUSB

13. (No1)
   1.0064e-06 prot_Q9UEF7 [extracellular] + pmet_HMR_7235 [lysosome] -> glucuronate [lysosome] + heparan sulfate, degradation product 10 [lysosome]
   Genes: KL

14. HMR_7236
   H2O + heparan sulfate, degradation product 10 -> H+ + heparan sulfate, degradation product 11 + sulfate  (lysosome)

15. (No1)
   H2O [lysosome] + heparan sulfate, degradation product 11 [lysosome] + 0.00018077 prot_P15586 [extracellular] -> H+ [lysosome] + heparan sulfate, degradation product 12 [lysosome] + sulfate [lysosome]
   Genes: GNS

16. (No1)
   H2O [lysosome] + heparan sulfate, degradation product 12 [lysosome] + 7.0146e-10 prot_P51688 [extracellular] -> H+ [lysosome] + heparan sulfate, degradation product 13 [lysosome] + sulfate [lysosome]
   Genes: SGSH

17. (No1)
   acetyl-CoA [cytosol] + heparan sulfate, degradation product 13 [lysosome] + 1.198e-05 prot_Q68CP4 [extracellular] -> CoA [cytosol] + heparan sulfate, degradation product 14 [lysosome]
   Genes: HGSNAT

18. (No1)
   H2O [lysosome] + heparan sulfate, degradation product 14 [lysosome] + 5.256e-05 prot_P54802 [extracellular] -> heparan sulfate, degradation product 15 [lysosome] + N-acetylglucosamine [lysosome]
   Genes: NAGLU

19. (No1)
   H2O [lysosome] + heparan sulfate, degradation product 15 [lysosome] + 1.2569e-06 prot_P22304 [extracellular] -> H+ [lysosome] + heparan sulfate, degradation product 16 [lysosome] + sulfate [lysosome]
   Genes: IDS

20. (No1)
   H2O [lysosome] + heparan sulfate, degradation product 16 [lysosome] + 0.00033467 prot_P35475 [extracellular] -> heparan sulfate, degradation product 17 [lysosome] + L-iduronic acid [lysosome]
   Genes: IDUA

21. HMR_7243
   H2O + heparan sulfate, degradation product 17 -> H+ + heparan sulfate, degradation product 18 + sulfate  (lysosome)

22. (No1)
   H2O [lysosome] + heparan sulfate, degradation product 18 [lysosome] + 7.0146e-10 prot_P51688 [extracellular] -> H+ [lysosome] + heparan sulfate, degradation product 19 [lysosome] + sulfate [lysosome]
   Genes: SGSH

23. (No1)
   acetyl-CoA [cytosol] + heparan sulfate, degradation product 19 [lysosome] + 1.198e-05 prot_Q68CP4 [extracellular] -> CoA [cytosol] + heparan sulfate, degradation product 20 [lysosome]
   Genes: HGSNAT

24. (No1)
   H2O [lysosome] + heparan sulfate, degradation product 20 [lysosome] + 5.256e-05 prot_P54802 [extracellular] -> heparan sulfate, degradation product 21 [lysosome] + N-acetylglucosamine [lysosome]
   Genes: NAGLU

25. (No1)
   H2O [lysosome] + heparan sulfate, degradation product 21 [lysosome] + 1.2569e-06 prot_P22304 [extracellular] -> H+ [lysosome] + heparan sulfate, degradation product 22 [lysosome] + sulfate [lysosome]
   Genes: IDS

26. (No1)
   H2O [lysosome] + heparan sulfate, degradation product 22 [lysosome] + 0.00033467 prot_P35475 [extracellular] -> heparan sulfate, degradation product 23 [lysosome] + L-iduronic acid [lysosome]
   Genes: IDUA

27. HMR_7249
   H2O + heparan sulfate, degradation product 23 -> H+ + heparan sulfate, degradation product 24 + sulfate  (lysosome)

28. (No1)
   H2O [lysosome] + heparan sulfate, degradation product 24 [lysosome] + 5.256e-05 prot_P54802 [extracellular] -> heparan sulfate, degradation product 25 [lysosome] + N-acetylglucosamine [lysosome]
   Genes: NAGLU

29. (No2)
   1.0064e-06 prot_P08236 [extracellular] + pmet_HMR_7235 [lysosome] -> glucuronate [lysosome] + heparan sulfate, degradation product 10 [lysosome]
   Genes: GUSB

30. (No2)
   pmet_HMR_7225 [lysosome] + 7.9365e-05 prot_Q9Y251 [extracellular] -> L-serine [lysosome] + heparan sulfate, free chain [lysosome]
   Genes: HPSE

31. (arm)
   H2O + hyaluronate -> pmet_HMR_7571  (lysosome)
   Genes: KL or GUSB

32. (No1)
   1.0064e-06 prot_Q9UEF7 [extracellular] + pmet_HMR_7571 [lysosome] -> glucuronate [lysosome] + hyaluronan degradation product 1 [lysosome]
   Genes: KL

33. (arm)
   H2O + hyaluronan degradation product 1 -> pmet_HMR_7572  (lysosome)
   Genes: HEXB or HEXD or HEXA

34. (No1)
   2.0032e-07 prot_P07686 [extracellular] + pmet_HMR_7572 [lysosome] -> hyaluronan biosynthesis, precursor 1 [lysosome] + N-acetylglucosamine [lysosome]
   Genes: HEXB

35. (No1)
   2 H2O [lysosome] + hyaluronan biosynthesis, precursor 1 [lysosome] + 1.0064e-06 prot_P08236 [extracellular] -> glucuronate [lysosome] + N-acetylglucosamine [lysosome]
   Genes: GUSB

36. (No2)
   2.0032e-07 prot_Q8WVB3 [extracellular] + pmet_HMR_7572 [lysosome] -> hyaluronan biosynthesis, precursor 1 [lysosome] + N-acetylglucosamine [lysosome]
   Genes: HEXD

37. (No3)
   2.0032e-07 prot_P06865 [extracellular] + pmet_HMR_7572 [lysosome] -> hyaluronan biosynthesis, precursor 1 [lysosome] + N-acetylglucosamine [lysosome]
   Genes: HEXA

38. (No2)
   1.0064e-06 prot_P08236 [extracellular] + pmet_HMR_7571 [lysosome] -> glucuronate [lysosome] + hyaluronan degradation product 1 [lysosome]
   Genes: GUSB